Pathway: Porphyrin metabolism - Rickettsia rickettsii R
KEGG pathway rrr00860
Organism: Rickettsia rickettsii R (Prokaryotes > Bacteria > Alphaproteobacteria > Rickettsia)
Genes are placed on KEGG's reference pathway by orthology. The organism may not use every step.
Class: Metabolism > Metabolism of cofactors and vitamins

Porphyrins are a group of chemical compounds with the backbone ring structure consisting of four linked pyrrole units. Metal complexes of porphyrins, as well as those of corrinoids with the one-carbon shorter ring structure, play important biological roles. They include iron-containing heme, magnesium-containing chlorophyll, nickel-containing coenzyme F430 and cobalt-containing cobamide (such as vitamin B12 coenzyme) as shown in this map.

## Heme biosynthesis, plants and bacteria, glutamate => heme (module M00121, partly present)
1) L-Glutamate => L-Glutamyl-tRNA(Glu). tRNA(Glu) + L-Glutamate + ATP <=> L-Glutamyl-tRNA(Glu) + Diphosphate + AMP (R05578, EC 6.1.1.17). Catalysed by glutamyl-tRNA synthetase: RRR_04955, RRR_02410.
2) L-Glutamyl-tRNA(Glu) => (S)-4-Amino-5-oxopentanoate. Reaction R04109. No gene is listed for this step.
3) (S)-4-Amino-5-oxopentanoate => 5-Aminolevulinate. Reaction R02272. No gene is listed for this step.
4) 5-Aminolevulinate => Porphobilinogen. 2 5-Aminolevulinate <=> Porphobilinogen + 2 H2O (R00036, EC 4.2.1.24). Catalysed by porphobilinogen synthase: RRR_04215.
5) Porphobilinogen => Hydroxymethylbilane. 4 Porphobilinogen + H2O <=> Hydroxymethylbilane + 4 Ammonia (R00084, EC 2.5.1.61). Catalysed by hydroxymethylbilane synthase: RRR_04035.
6) Hydroxymethylbilane => Uroporphyrinogen III. Reaction R03165. No gene is listed for this step.
7) Uroporphyrinogen III => Coproporphyrinogen III. Uroporphyrinogen III <=> Coproporphyrinogen III + 4 CO2 (R03197, EC 4.1.1.37). Catalysed by uroporphyrinogen decarboxylase: RRR_07025.
8) Coproporphyrinogen III => Protoporphyrinogen IX. Coproporphyrinogen III + Oxygen <=> Protoporphyrinogen IX + 2 CO2 + 2 H2O (R03220, EC 1.3.3.3). Catalysed by coproporphyrinogen III oxidase: RRR_07005.
9) Protoporphyrinogen IX => Protoporphyrin. Protoporphyrinogen IX + 3 Acceptor <=> Protoporphyrin + 3 Reduced acceptor (R12605, EC 1.3.99.-). Catalysed by protoporphyrinogen IX oxidase: RRR_07015.
10) Protoporphyrin => Heme. Protoporphyrin + Fe2+ <=> Heme + 2 H+ (R00310, EC 4.98.1.1). Catalysed by protoporphyrin/coproporphyrin ferrochelatase: RRR_07020.

## Further reactions
* Coproporphyrin III => Fe-coproporphyrin III. Fe-coproporphyrin III + 2 H+ <=> Coproporphyrin III + Fe2+ (R11329, EC 4.99.1.9). Catalysed by protoporphyrin/coproporphyrin ferrochelatase: RRR_07020.
* Glycine => 5-Aminolevulinate. Succinyl-CoA + Glycine <=> 5-Aminolevulinate + CoA + CO2 (R00830, EC 2.3.1.37). Catalysed by 5-aminolevulinate synthase: RRR_06685.
* Uroporphyrinogen I => Coproporphyrinogen I. Uroporphyrinogen I <=> Coproporphyrinogen I + 4 CO2 (R04972, EC 4.1.1.37). Catalysed by uroporphyrinogen decarboxylase: RRR_07025.
* Heme => Heme O. Heme + H2O + trans,trans-Farnesyl diphosphate <=> Heme O + Diphosphate (R07411, EC 2.5.1.141). Catalysed by heme o synthase: RRR_02515.
* Heme O => Heme A. Heme O + H2O + 2 Acceptor <=> Heme A + 2 Reduced acceptor (R07412, EC 1.17.99.9). Catalysed by heme a synthase: RRR_01885.
